One subsystem of Burkholderia pseudomallei K96243 (ModelSEED/ProjectNotebooks), a genome-scale metabolic model of Burkholderia pseudomallei K96243: 9 reactions and 14 genes.
The model file names no subsystems; reactions are grouped by the subsystem or pathway that their identifiers have in BiGG, VMH, KEGG or MetaCyc, so a group may be only a fragment of its pathway.

1. 4-hydroxy-2-oxopentanoate pyruvate-lyase, EC 4.1.3.39
   Acetaldehyde + Pyruvate ⇌ 4-Hydroxy-2-oxovalerate  (cytosol)
   Genes: peg_1854

2. 2-oxopent-4-enoate hydratase, EC 4.2.1.80
   Oxopent-4-enoate + H2O → 4-Hydroxy-2-oxovalerate  (cytosol)
   Genes: peg_1133

3. Phenylacetaldehyde:NAD+ oxidoreductase, EC 1.2.1.39, 1.2.1.5
   alpha-Tolualdehyde + NAD + H2O ⇌ H+ + NADH + PACT  (cytosol)
   Genes: peg_684 or peg_2755

4. Phenylacetate:CoA ligase, EC 6.2.1.30
   CoA + ATP + PACT → AMP + Phenylacetyl-CoA + PPi  (cytosol)
   Genes: peg_5687

5. (S)-3-hydroxyacyl-CoA:NAD+ oxidoreductase, EC 1.1.1.157, 1.1.1.35
   NAD + (3S)-3-Hydroxyadipyl-CoA ⇌ H+ + 3-Oxoadipyl-CoA + NADH  (cytosol)
   Genes: peg_4076

6. Succinyl-CoA:acetyl-CoA C-acyltransferase, EC 2.3.1.-, 2.3.1.16, 2.3.1.174
   Succinyl-CoA + Acetyl-CoA ⇌ CoA + 3-Oxoadipyl-CoA  (cytosol)
   Genes: peg_650 or peg_5684

7. L-Phenylalanine,tetrahydrobiopterin:oxygen oxidoreductase, EC 1.14.16.1
   L-Phenylalanine + O2 + Tetrahydrobiopterin → Dihydrobiopterin + L-Tyrosine + H2O  (cytosol)
   Genes: peg_5411

8. L-Phenylalanine:2-oxoglutarate aminotransferase, EC 2.6.1.1, 2.6.1.5, 2.6.1.57
   2-Oxoglutarate + L-Phenylalanine ⇌ Phenylpyruvate + L-Glutamate  (cytosol)
   Genes: peg_4743 or peg_2662 or peg_5241

9. Phenylpyruvate:oxygen oxidoreductase (hydroxylating,decarboxylating), EC 1.13.11.27
   Phenylpyruvate + O2 → 2-Hydroxyphenylacetate + CO2  (cytosol)
   Genes: peg_5589 or peg_841

Subsystem: Phenylalanine metabolism